Fatty acid biosynthesis - Pseudoalteromonas sp. PS1M3
KEGG pathway psps00061
Organism: Pseudoalteromonas sp. PS1M3 (Prokaryotes > Bacteria > other Gammaproteobacteria > Pseudoalteromonas)
Projected from a reference pathway through KEGG orthologs, so not all of it need apply to this organism.
Only part of this genome's gene assignments is listed here.
Class: Metabolism > Lipid metabolism

[Fatty acid biosynthesis, elongation (module M00083, complete in this genome)]
1. Acetyl-[acyl-carrier protein] + Malonyl-[acyl-carrier protein] => Acetoacetyl-[acp]. Acetyl-[acyl-carrier protein] + Malonyl-[acyl-carrier protein] <=> Acetoacetyl-[acp] + CO2 + Acyl-carrier protein (R04355, EC 2.3.1.179, 2.3.1.41). Catalysed by 3-oxoacyl-[acyl-carrier-protein] synthase I: fabB (PS1M3_21810); 3-oxoacyl-[acyl-carrier-protein] synthase II: fabF (PS1M3_12420).
2. Acetoacetyl-[acp] <=> (3R)-3-Hydroxybutanoyl-[acyl-carrier protein]. Reaction R04533.
3. (3R)-3-Hydroxybutanoyl-[acyl-carrier protein] <=> But-2-enoyl-[acyl-carrier protein]. (3R)-3-Hydroxybutanoyl-[acyl-carrier protein] <=> But-2-enoyl-[acyl-carrier protein] + H2O (R04428, EC 4.2.1.59). Catalysed by 3-hydroxyacyl-[acyl-carrier protein] dehydratase / trans-2-decenoyl-[acyl-carrier protein] isomerase: fabA (PS1M3_15710); 3-hydroxyacyl-[acyl-carrier-protein] dehydratase: fabZ (PS1M3_10000).
4. But-2-enoyl-[acyl-carrier protein] <=> Butyryl-[acp]. Butyryl-[acp] + NAD+ <=> But-2-enoyl-[acyl-carrier protein] + NADH + H+ (R04429, EC 1.3.1.9). Catalysed by enoyl-[acyl-carrier protein] reductase / trans-2-enoyl-CoA reductase (NAD+): fabV (PS1M3_07330).
5. Butyryl-[acp] + Malonyl-[acyl-carrier protein] => 3-Oxohexanoyl-[acp]. Butyryl-[acp] + Malonyl-[acyl-carrier protein] <=> 3-Oxohexanoyl-[acp] + CO2 + Acyl-carrier protein (R04952, EC 2.3.1.179, 2.3.1.41). Catalysed by 3-oxoacyl-[acyl-carrier-protein] synthase I: fabB; 3-oxoacyl-[acyl-carrier-protein] synthase II: fabF.
6. 3-Oxohexanoyl-[acp] <=> (3R)-3-Hydroxyhexanoyl-[acyl-carrier protein]. Reaction R04953.
7. (3R)-3-Hydroxyhexanoyl-[acyl-carrier protein] <=> trans-Hex-2-enoyl-[acp]. (3R)-3-Hydroxyhexanoyl-[acyl-carrier protein] <=> trans-Hex-2-enoyl-[acp] + H2O (R04954, EC 4.2.1.59). Catalysed by 3-hydroxyacyl-[acyl-carrier protein] dehydratase / trans-2-decenoyl-[acyl-carrier protein] isomerase: fabA; 3-hydroxyacyl-[acyl-carrier-protein] dehydratase: fabZ.
8. trans-Hex-2-enoyl-[acp] <=> Hexanoyl-[acp]. Hexanoyl-[acp] + NAD+ <=> trans-Hex-2-enoyl-[acp] + NADH + H+ (R04955, EC 1.3.1.9). Catalysed by enoyl-[acyl-carrier protein] reductase / trans-2-enoyl-CoA reductase (NAD+): fabV.
9. Hexanoyl-[acp] + Malonyl-[acyl-carrier protein] => 3-Oxooctanoyl-[acp]. Hexanoyl-[acp] + Malonyl-[acyl-carrier protein] <=> 3-Oxooctanoyl-[acp] + CO2 + Acyl-carrier protein (R04957, EC 2.3.1.179, 2.3.1.41). Catalysed by 3-oxoacyl-[acyl-carrier-protein] synthase I: fabB; 3-oxoacyl-[acyl-carrier-protein] synthase II: fabF.
10. 3-Oxooctanoyl-[acp] <=> (3R)-3-Hydroxyoctanoyl-[acyl-carrier protein]. Reaction R04536.
11. (3R)-3-Hydroxyoctanoyl-[acyl-carrier protein] <=> trans-Oct-2-enoyl-[acp]. (3R)-3-Hydroxyoctanoyl-[acyl-carrier protein] <=> trans-Oct-2-enoyl-[acp] + H2O (R04537, EC 4.2.1.59). Catalysed by 3-hydroxyacyl-[acyl-carrier protein] dehydratase / trans-2-decenoyl-[acyl-carrier protein] isomerase: fabA; 3-hydroxyacyl-[acyl-carrier-protein] dehydratase: fabZ.
12. trans-Oct-2-enoyl-[acp] <=> Octanoyl-[acp]. Octanoyl-[acp] + NAD+ <=> trans-Oct-2-enoyl-[acp] + NADH + H+ (R04958, EC 1.3.1.9). Catalysed by enoyl-[acyl-carrier protein] reductase / trans-2-enoyl-CoA reductase (NAD+): fabV.
13. Octanoyl-[acp] + Malonyl-[acyl-carrier protein] => 3-Oxodecanoyl-[acp]. Octanoyl-[acp] + Malonyl-[acyl-carrier protein] <=> 3-Oxodecanoyl-[acp] + CO2 + Acyl-carrier protein (R04960, EC 2.3.1.179, 2.3.1.41). Catalysed by 3-oxoacyl-[acyl-carrier-protein] synthase I: fabB; 3-oxoacyl-[acyl-carrier-protein] synthase II: fabF.
14. 3-Oxodecanoyl-[acp] <=> (3R)-3-Hydroxydecanoyl-[acyl-carrier protein]. Reaction R04534.
15. (3R)-3-Hydroxydecanoyl-[acyl-carrier protein] <=> trans-Dec-2-enoyl-[acp]. (3R)-3-Hydroxydecanoyl-[acyl-carrier protein] <=> trans-Dec-2-enoyl-[acp] + H2O (R04535, EC 4.2.1.59). Catalysed by 3-hydroxyacyl-[acyl-carrier protein] dehydratase / trans-2-decenoyl-[acyl-carrier protein] isomerase: fabA; 3-hydroxyacyl-[acyl-carrier-protein] dehydratase: fabZ.
16. trans-Dec-2-enoyl-[acp] <=> Decanoyl-[acp]. Decanoyl-[acp] + NAD+ <=> trans-Dec-2-enoyl-[acp] + NADH + H+ (R04961, EC 1.3.1.9). Catalysed by enoyl-[acyl-carrier protein] reductase / trans-2-enoyl-CoA reductase (NAD+): fabV.
17. Decanoyl-[acp] + Malonyl-[acyl-carrier protein] => 3-Oxododecanoyl-[acp]. Decanoyl-[acp] + Malonyl-[acyl-carrier protein] <=> 3-Oxododecanoyl-[acp] + CO2 + Acyl-carrier protein (R04963, EC 2.3.1.179, 2.3.1.41). Catalysed by 3-oxoacyl-[acyl-carrier-protein] synthase I: fabB; 3-oxoacyl-[acyl-carrier-protein] synthase II: fabF.
18. 3-Oxododecanoyl-[acp] <=> (3R)-3-Hydroxydodecanoyl-[acyl-carrier protein]. Reaction R04964.
19. (3R)-3-Hydroxydodecanoyl-[acyl-carrier protein] <=> trans-Dodec-2-enoyl-[acp]. (3R)-3-Hydroxydodecanoyl-[acyl-carrier protein] <=> trans-Dodec-2-enoyl-[acp] + H2O (R04965, EC 4.2.1.59). Catalysed by 3-hydroxyacyl-[acyl-carrier protein] dehydratase / trans-2-decenoyl-[acyl-carrier protein] isomerase: fabA; 3-hydroxyacyl-[acyl-carrier-protein] dehydratase: fabZ.
20. trans-Dodec-2-enoyl-[acp] <=> Dodecanoyl-[acyl-carrier protein]. Dodecanoyl-[acyl-carrier protein] + NAD+ <=> trans-Dodec-2-enoyl-[acp] + NADH + H+ (R04724, EC 1.3.1.9). Catalysed by enoyl-[acyl-carrier protein] reductase / trans-2-enoyl-CoA reductase (NAD+): fabV.
21. Dodecanoyl-[acyl-carrier protein] + Malonyl-[acyl-carrier protein] => 3-Oxotetradecanoyl-[acp]. Dodecanoyl-[acyl-carrier protein] + Malonyl-[acyl-carrier protein] <=> 3-Oxotetradecanoyl-[acp] + CO2 + Acyl-carrier protein (R04726, EC 2.3.1.179, 2.3.1.41). Catalysed by 3-oxoacyl-[acyl-carrier-protein] synthase I: fabB; 3-oxoacyl-[acyl-carrier-protein] synthase II: fabF.
22. 3-Oxotetradecanoyl-[acp] <=> (3R)-3-Hydroxytetradecanoyl-[acyl-carrier protein]. Reaction R04566.
23. (3R)-3-Hydroxytetradecanoyl-[acyl-carrier protein] <=> trans-Tetradec-2-enoyl-[acp]. (3R)-3-Hydroxytetradecanoyl-[acyl-carrier protein] <=> trans-Tetradec-2-enoyl-[acp] + H2O (R04568, EC 4.2.1.59). Catalysed by 3-hydroxyacyl-[acyl-carrier protein] dehydratase / trans-2-decenoyl-[acyl-carrier protein] isomerase: fabA; 3-hydroxyacyl-[acyl-carrier-protein] dehydratase: fabZ.
24. trans-Tetradec-2-enoyl-[acp] <=> Tetradecanoyl-[acp]. Tetradecanoyl-[acp] + NAD+ <=> trans-Tetradec-2-enoyl-[acp] + NADH + H+ (R04966, EC 1.3.1.9). Catalysed by enoyl-[acyl-carrier protein] reductase / trans-2-enoyl-CoA reductase (NAD+): fabV.
25. Tetradecanoyl-[acp] + Malonyl-[acyl-carrier protein] => 3-Oxohexadecanoyl-[acp]. Tetradecanoyl-[acp] + Malonyl-[acyl-carrier protein] <=> 3-Oxohexadecanoyl-[acp] + CO2 + Acyl-carrier protein (R04968, EC 2.3.1.179, 2.3.1.41). Catalysed by 3-oxoacyl-[acyl-carrier-protein] synthase I: fabB; 3-oxoacyl-[acyl-carrier-protein] synthase II: fabF.
26. 3-Oxohexadecanoyl-[acp] <=> (3R)-3-Hydroxypalmitoyl-[acyl-carrier protein]. Reaction R04543.
27. (3R)-3-Hydroxypalmitoyl-[acyl-carrier protein] <=> trans-Hexadec-2-enoyl-[acp]. (3R)-3-Hydroxypalmitoyl-[acyl-carrier protein] <=> trans-Hexadec-2-enoyl-[acp] + H2O (R04544, EC 4.2.1.59). Catalysed by 3-hydroxyacyl-[acyl-carrier protein] dehydratase / trans-2-decenoyl-[acyl-carrier protein] isomerase: fabA; 3-hydroxyacyl-[acyl-carrier-protein] dehydratase: fabZ.
28. trans-Hexadec-2-enoyl-[acp] <=> Hexadecanoyl-[acp]. Hexadecanoyl-[acp] + NAD+ <=> trans-Hexadec-2-enoyl-[acp] + NADH + H+ (R04969, EC 1.3.1.9). Catalysed by enoyl-[acyl-carrier protein] reductase / trans-2-enoyl-CoA reductase (NAD+): fabV.

[Fatty acid biosynthesis, initiation (module M00082, partly present)]
1. Acetyl-CoA <=> Malonyl-CoA. ATP + Acetyl-CoA + HCO3- <=> ADP + Orthophosphate + Malonyl-CoA (R00742, EC 6.4.1.2). Catalysed by acetyl-CoA carboxylase carboxyl transferase subunit beta: accD1 (PS1M3_09070); acetyl-CoA carboxylase biotin carboxyl carrier protein: accB (PS1M3_29770).
2. Malonyl-CoA => Malonyl-[acyl-carrier protein]. Malonyl-CoA + Acyl-carrier protein <=> CoA + Malonyl-[acyl-carrier protein] (R01626, EC 2.3.1.39). Catalysed by [acyl-carrier-protein] S-malonyltransferase: fabD (PS1M3_12390).
3. From the substrate of step 1: Acetyl-CoA => Acetyl-[acyl-carrier protein]. Reaction R01624.
4. Acetyl-[acyl-carrier protein] + Malonyl-[acyl-carrier protein] => Acetoacetyl-[acp]. Reaction R04355 (fabB, fabF), as in step 1 of module M00083.
* Alternative to steps 3-4: Acetyl-CoA + Malonyl-[acyl-carrier protein] => Acetoacetyl-[acp]. Acetyl-CoA + Malonyl-[acyl-carrier protein] <=> Acetoacetyl-[acp] + CoA + CO2 (R10707, EC 2.3.1.180). Catalysed by 3-oxoacyl-[acyl-carrier-protein] synthase III: fabH (PS1M3_36330); acetoacetyl-[acyl-carrier protein] synthase: fabY (PS1M3_14060).

[Further reactions]
* Acyl-[acyl-carrier protein] + Malonyl-[acyl-carrier protein] => 3-Oxoacyl-[acyl-carrier protein]. Acyl-[acyl-carrier protein] + Malonyl-[acyl-carrier protein] <=> 3-Oxoacyl-[acyl-carrier protein] + CO2 + Acyl-carrier protein (R02768, EC 2.3.1.179, 2.3.1.41). Catalysed by 3-oxoacyl-[acyl-carrier-protein] synthase I: fabB; 3-oxoacyl-[acyl-carrier-protein] synthase II: fabF.
* (3R)-3-Hydroxyacyl-[acyl-carrier protein] <=> trans-2,3-Dehydroacyl-[acyl-carrier protein]. (3R)-3-Hydroxyacyl-[acyl-carrier protein] <=> trans-2,3-Dehydroacyl-[acyl-carrier protein] + H2O (R10208, EC 4.2.1.59). Catalysed by 3-hydroxyacyl-[acyl-carrier protein] dehydratase / trans-2-decenoyl-[acyl-carrier protein] isomerase: fabA; 3-hydroxyacyl-[acyl-carrier-protein] dehydratase: fabZ.
* trans-2,3-Dehydroacyl-[acyl-carrier protein] <=> Acyl-[acyl-carrier protein]. Acyl-[acyl-carrier protein] + NAD+ <=> trans-2,3-Dehydroacyl-[acyl-carrier protein] + NADH + H+ (R01403, EC 1.3.1.9). Catalysed by enoyl-[acyl-carrier protein] reductase / trans-2-enoyl-CoA reductase (NAD+): fabV.
* Hexadecanoyl-[acp] + Malonyl-[acyl-carrier protein] => 3-Oxostearoyl-[acp]. Hexadecanoyl-[acp] + Malonyl-[acyl-carrier protein] <=> 3-Oxostearoyl-[acp] + Acyl-carrier protein + CO2 (R07762, EC 2.3.1.179, 2.3.1.41). Catalysed by 3-oxoacyl-[acyl-carrier-protein] synthase I: fabB; 3-oxoacyl-[acyl-carrier-protein] synthase II: fabF.
* (3R)-3-Hydroxyoctadecanoyl-[acyl-carrier protein] <=> (2E)-Octadecenoyl-[acp]. (3R)-3-Hydroxyoctadecanoyl-[acyl-carrier protein] <=> (2E)-Octadecenoyl-[acp] + H2O (R07764, EC 2.3.1.-, 4.2.1.-). Catalysed by 3-hydroxyacyl-[acyl-carrier-protein] dehydratase: fabZ.
* trans-Dec-2-enoyl-[acp] <=> cis-Dec-3-enoyl-[acp] (R07639, EC 5.3.3.14). Catalysed by 3-hydroxyacyl-[acyl-carrier protein] dehydratase / trans-2-decenoyl-[acyl-carrier protein] isomerase: fabA.

[Modules complete in this genome]
* Fatty acid biosynthesis, elongation (M00083)
